One subsystem of AGORA2 Escherichia coli O26 H11 str CVM10224, a genome-scale metabolic model of Escherichia coli O26 H11 str CVM10224, version 2.01: 5 reactions and 3 genes.

1. Propanoate:CoA ligase (AMP-forming) irreversible
   ATP + proton + Propionate -> Propinol adenylate + Diphosphate  (cytosol)
   Genes: BC18_RS18325

2. Propinol Adenylate:Coa Ligase (AMP-Forming) Ec:6.2.1.17 Ec:6.2.1.1
   Propinol adenylate + Coenzyme A <-> AMP + proton + Propanoyl-CoA  (cytosol)
   Genes: BC18_RS18325
   MetaNetX MNXR5630

3. ATP:(R)-Glycerate 3-Phosphotransferase Ec:2.7.1.31
   ATP + D-glycerate -> 3-Phospho-D-glycerate + ADP + proton  (cytosol)
   Genes: BC18_RS08115
   MetaNetX MNXR2756

4. Isocitrate:NADP+ Oxidoreductase (Decarboxylating) Ec:1.1.1.42
   Isocitrate + Nicotinamide adenine dinucleotide phosphate <-> oxalatosuccinate(3-) + proton + Nicotinamide adenine dinucleotide phosphate - reduced  (cytosol)
   Genes: BC18_RS25275
   KEGG R01899; MetaNetX MNXR105340

5. Oxalosuccinate:NADP+ Oxidoreductase (Decarboxylating) Ec:1.1.1.42
   oxalatosuccinate(3-) + proton -> 2-Oxoglutarate + Carbon dioxide  (cytosol)
   Genes: BC18_RS25275
   KEGG R00268; MetaNetX MNXR105305

Subsystem: Unassigned